Path2Models BMID000000141013: Linoleic acid metabolism
Organism: Yersinia pestis bv. Antiqua (strain Antiqua)
1 reaction and 1 gene.
The model assigns no subsystems; reactions are grouped by the KEGG pathway of their KEGG reaction, so a group may be only a fragment of its pathway. Arrows are two-way because the pipeline did not curate directions.

reaction | equation | compartment | EC | gene rule | PMID
Phosphatidylcholine 2-acylhydrolase | linoleate + 1-acylglycerophosphocholine <-> a 1,2-diacyl-sn-glycero-3-phosphocholine + H2O | intracellular | 3.1.1.4 | YPA_0188 | -